One subsystem of S32_minglc_871_04-11-2021 (andreas-wagner-uzh/community-assembly-2022), a genome-scale metabolic model of an organism or community that the file does not name: 5 reactions.
The model file names no subsystems; reactions are grouped by the subsystem or pathway that their identifiers have in BiGG, VMH, KEGG or MetaCyc, so a group may be only a fragment of its pathway.

reaction | equation | compartment | EC | gene rule | PMID
Homoisocitrate hydro-lyase | Homoisocitrate ⇌ H2O + cis-Homoaconitate | cytosol | - | - | -
N6-(L-1,3-Dicarboxypropyl)-L-lysine:NAD+ oxidoreductase | NADH + 2-Oxoglutarate + L-Lysine + H+ → H2O + NAD + Saccharopine | cytosol | - | - | -
N6-(L-1,3-Dicarboxypropyl)-L-lysine:NADP+ oxidoreductase | H2O + NADP + Saccharopine ⇌ NADPH + L-Glutamate + H+ + Allysine | cytosol | - | - | -
meso-2,6-diaminoheptanedioate:NADP+ oxidoreductase (deaminating) | H2O + NADP + 26dap-M ⇌ NADPH + NH3 + H+ + L-2-Amino-6-oxopimelate | cytosol | - | - | -
rxn03012 | L-2-Amino-6-oxopimelate ⇌ H2O + thdp | cytosol | - | - | -

Subsystem: Lysine biosynthesis